DP (cumbof/muODE): 6-hydroxymethyl-dihydropterin diphosphate biosynthesis IV (Plasmodium)
Organism: an organism or community that the file does not name
5 reactions and 1 gene.

1. GTP 7,8-8,9-dihydrolase, EC 3.5.4.16
   H2O + GTP -> 2 H+ + Formate + 7,8-Dihydroneopterin 3'-triphosphate  (cytosol)
   Genes: DS996356_1_130
   KEGG R00424; MetaNetX MNXR100453

2. formamidopyrimidine nucleoside triphosphate amidohydrolase, EC 3.5.4.16
   H2O + Formamidopyrimidine nucleoside triphosphate <-> H+ + Formate + 2,5-Diaminopyrimidine nucleoside triphosphate  (cytosol)
   Genes: DS996356_1_130
   MetaNetX MNXR105382

3. 2,5-Diaminopyrimidine nucleoside triphosphate mutase, EC 3.5.4.16
   2,5-Diaminopyrimidine nucleoside triphosphate <-> 2,5-Diamino-6-(5'-triphosphoryl-3',4'-trihydroxy-2'-oxopentyl)- amino-4-oxopyrimidine  (cytosol)
   Genes: DS996356_1_130
   KEGG R05048; MetaNetX MNXR105383

4. 2-Amino-4-hydroxy-6-(erythro-1,2,3-trihydroxypropyl) dihydropteridine triphosphate hydrolase, EC 3.5.4.16
   2,5-Diamino-6-(5'-triphosphoryl-3',4'-trihydroxy-2'-oxopentyl)- amino-4-oxopyrimidine -> H2O + 7,8-Dihydroneopterin 3'-triphosphate  (cytosol)
   Genes: DS996356_1_130
   KEGG R04639; MetaNetX MNXR105370

5. GTP 8,9-hydrolase, EC 3.5.4.16
   H2O + GTP -> H+ + Formamidopyrimidine nucleoside triphosphate  (cytosol)
   Genes: DS996356_1_130
   MetaNetX MNXR105308